# Cardiolipin Biosynthesis CL(8:0/13:0/19:0/a-21:0) (SMP0227682)

Organism: Homo sapiens
Category: Metabolite Pathway / Metabolic

## Summary
Cardiolipin (CL) is an important component of the inner mitochondrial membrane where it constitutes about 20% of the total lipid composition. It is essential for the optimal function of numerous enzymes that are involved in mitochondrial energy metabolism (Wikipedia). Cardiolipin biosynthesis occurs mainly in the mitochondria, but there also exists an alternative synthesis route for CDP-diacylglycerol that takes place in the endoplasmic reticulum. This second route may supplement this pathway. All membrane-localized enzymes are coloured dark green in the image. First, dihydroxyacetone phosphate (or glycerone phosphate) from glycolysis is used by the cytosolic enzyme glycerol-3-phosphate dehydrogenase [NAD(+)] to synthesize sn-glycerol 3-phosphate. Second, the mitochondrial outer membrane enzyme glycerol-3-phosphate acyltransferase esterifies an acyl-group to the sn-1 position of sn-glycerol 3-phosphate to form 1-acyl-sn-glycerol 3-phosphate (lysophosphatidic acid or LPA). Third, the enzyme 1-acyl-sn-glycerol-3-phosphate acyltransferase converts LPA into phosphatidic acid (PA or 1,2-diacyl-sn-glycerol 3-phosphate) by esterifying an acyl-group to the sn-2 position of the glycerol backbone. PA is then transferred to the inner mitochondrial membrane to continue cardiolipin synthesis. Fourth, magnesium-dependent phosphatidate cytidylyltransferase catalyzes the conversion of PA into CDP-diacylglycerol. Fifth, CDP-diacylglycerol--glycerol-3-phosphate 3-phosphatidyltransferase synthesizes phosphatidylglycerophosphate (PGP). Sixth, phosphatidylglycerophosphatase and protein-tyrosine phosphatase dephosphorylates PGP to form phosphatidylglycerol (PG). Last, cardiolipin synthase catalyzes the synthesis of cardiolipin by transferring a phosphatidyl group from a second CDP-diacylglycerol to PG. It requires a divalent metal cation cofactor.

## References
PMID 16678169, PMID 21173190, PMID 22409430, PMID 16460752, PMID 24549054, PMID 7772607, PMID 14702039, PMID 17974005